Phosphatidylethanolamine Biosynthesis PE(24:1(15Z)/14:0) (SMP0167205, PW168874)

Organism: Rattus norvegicus
Category: Metabolite Pathway / Metabolic
Propagated by homology from SMP0015867

Summary:
Phosphatidylethanolamines (PE) are a class of phospholipids that incorporate a phosphoric acid headgroup into a diacylglycerol backbone. They are the second most abundant phospholipid in eukaryotic cell membranes, and contrary to phosphatidylcholine, it is concentrated with phosphatidylserine in the cell membrane's inner leaflet. In Homo sapiens, there exist two phosphatidylethanolamine biosynthesis pathways. In the visualization, all enzymes that are dark green in colour are membrane-localized. The first pathway synthesizes phosphatidylethanolamine from ethanolamine via the Kennedy pathway. First, the cytosol-localized enzyme choline/ethanolamine kinase catalyzes the conversion of choline into phosphocholine. Second, choline-phosphate cytidylyltransferase, localized to the endoplasmic reticulum membrane, catalyzes the conversion of phosphocholine to CDP-choline. Last, choline/ethanolaminephosphotransferase catalyzes phosphatidylcholine biosynthesis from CDP-choline. It requires either magnesium or manganese ions as cofactors. Phosphatidylethanolamine is also synthesized from phosphatidylserine at the mitochondrial inner membrane by phosphatidylserine decarboxylase. Phosphatidylserine, itself, is synthesized using a base-exchange reaction with phosphatidylcholine. This reaction is catalyzed by phosphatidylserine synthase which is located in the endoplasmic reticulum membrane.

Reactions among these elements:
1. Ethanolamine + Adenosine triphosphate => O-Phosphoethanolamine + Adenosine diphosphate + Hydrogen Ion; enzyme: Choline/ethanolamine kinase (Chka)
2. CDP-ethanolamine + DG(24:1(15Z)/14:0/0:0) => Cytidine monophosphate + PE(24:1(15Z)/14:0); enzyme: Choline/ethanolaminephosphotransferase
3. PC(24:1(15Z)/14:0) + L-Serine => Choline + PS(24:1(15Z)/14:0); enzyme: Phosphatidylserine synthase
4. PS(24:1(15Z)/14:0) => PE(24:1(15Z)/14:0) + Carbon dioxide; enzyme: Phosphatidylserine decarboxylase

Proteins:
Choline/ethanolamine kinase; Choline-phosphate cytidylyltransferase B; PhosphatidylSerine SYnthase; Choline/EthanolaminePhosphoTransferase

Genes in the diagram:
Etnk2, Pcyt1b, Ptdss1, Pisd, Selenoi

Metabolites:
Adenosine diphosphate; Adenosine triphosphate; Carbon dioxide; CDP-ethanolamine; Choline; Cytidine monophosphate; Cytidine triphosphate; DG(24:1(15Z)/14:0/0:0); Ethanolamine; Hydrogen Ion; L-Serine; O-Phosphoethanolamine; PC(24:1(15Z)/14:0); PE(24:1(15Z)/14:0); Phosphatidylcholine; PS(24:1(15Z)/14:0); Pyrophosphate

References:
PMID 15057822, PMID 15632090, PMID 22673903